lane122s000602_bin.1.o (franciscozorrilla/soil_auxo): Pyruvate metabolism
Organism: an organism or community that the file does not name
9 reactions and 11 genes.
The model file names no subsystems; reactions are grouped by the subsystem or pathway that their identifiers have in BiGG, VMH, KEGG or MetaCyc, so a group may be only a fragment of its pathway.

1. Acetyl-CoA synthetase, EC 6.2.1.1
   Acetate + ATP + Coenzyme A → Acetyl-CoA + AMP + Diphosphate  (cytosol)
   Genes: k141_755886_flag_1_multi_7_1068_len_24639_21

2. Acetaldehyde dehydrogenase (acetylating), EC 1.2.1.10
   Acetaldehyde + Coenzyme A + Nicotinamide adenine dinucleotide ⇌ Acetyl-CoA + H+ + Nicotinamide adenine dinucleotide - reduced  (cytosol)
   Genes: k141_18971_flag_1_multi_6_0000_len_5766_2

3. Aldose reductase (acetol)
   Acetol cytosol + H+ + Nicotinamide adenine dinucleotide phosphate - reduced → (S)-Propane-1,2-diol + Nicotinamide adenine dinucleotide phosphate  (cytosol)

4. Lactate racemase, EC 5.1.2.1
   L-Lactate ⇌ D-Lactate  (cytosol)
   Genes: k141_123445_flag_1_multi_6_3678_len_14019_17

5. D-lactate dehydrogenase, EC 1.1.1.28
   D-Lactate + Nicotinamide adenine dinucleotide ⇌ H+ + Nicotinamide adenine dinucleotide - reduced + Pyruvate  (cytosol)
   Genes: k141_261929_flag_0_multi_3_0000_len_1942_2

6. Sodium transport out via ABC system, EC 3.6.3.15, 3.6.3.7
   ATP [cytosol] + H2O [cytosol] + Sodium [cytosol] → ADP [cytosol] + H+ [cytosol] + Sodium [extracellular space] + Phosphate [cytosol]
   Genes: k141_167777_flag_0_multi_4_0000_len_2182_1

7. Oxaloacetate decarboxylase, EC 1.1.1.38, 1.1.1.40, 4.1.1.3
   H+ + Oxaloacetate → CO2 + Pyruvate  (cytosol)
   Genes: k141_681741_flag_1_multi_7_6040_len_10970_6

8. Alcohol dehydrogenase  reverse rxn  acetaldehyde   ethanol, EC 1.1.1.1, 1.1.1.71
   Acetaldehyde + H+ + Nicotinamide adenine dinucleotide - reduced ⇌ Ethanol + Nicotinamide adenine dinucleotide  (cytosol)
   Genes: k141_332533_flag_0_multi_5_9463_len_4962_3 or k141_570057_flag_1_multi_6_8086_len_21795_5

9. Alcohol dehydrogenase (ethanol), EC 1.1.1.1, 1.1.1.71
   Ethanol + Nicotinamide adenine dinucleotide ⇌ Acetaldehyde + H+ + Nicotinamide adenine dinucleotide - reduced  (cytosol)
   Genes: k141_104054_flag_0_multi_6_7568_len_7634_3 or k141_18971_flag_1_multi_6_0000_len_5766_2 or k141_501169_flag_0_multi_5_0036_len_9093_4 or k141_570057_flag_1_multi_6_8086_len_21795_5 or k141_585619_flag_0_multi_8_7986_len_25444_10

Genes: k141_18971_flag_1_multi_6_0000_len_5766_2, k141_755886_flag_1_multi_7_1068_len_24639_21, k141_332533_flag_0_multi_5_9463_len_4962_3, k141_570057_flag_1_multi_6_8086_len_21795_5, k141_104054_flag_0_multi_6_7568_len_7634_3, k141_501169_flag_0_multi_5_0036_len_9093_4, k141_585619_flag_0_multi_8_7986_len_25444_10, k141_261929_flag_0_multi_3_0000_len_1942_2, k141_123445_flag_1_multi_6_3678_len_14019_17, k141_167777_flag_0_multi_4_0000_len_2182_1, k141_681741_flag_1_multi_7_6040_len_10970_6